Alcanivorax-pacificus (paromita98/RECONSTRUCTION-OF-GENOME-SCALE-METABOLIC-MODEL): peptidoglycan recycling II
Organism: Isoalcanivorax pacificus
14 reactions and 2 genes.

- H2O + Chitobiose → 2 N-Acetyl-D-glucosamine in the cytosol. chitobiose N-acetylglucosaminohydrolase (EC 3.2.1.52, 3.2.1.29, 3.2.1.30), encoded by NZ_CP004387_1_2254405_2253464.
- H2O + GA2 → N-Acetyl-D-chondrosamine + LacCer in the cytosol. beta-D-Galactosyl-1,4-beta-D-glucosylceramide N-acetylhexosaminohydrolase (EC 3.2.1.52, 3.2.1.29, 3.2.1.30), encoded by NZ_CP004387_1_2254405_2253464.
- H2O + N-Acetylmuramoyl-Ala ⇌ L-Alanine + N-Acetyl-D-muramoate in the cytosol. N-Acetylmuramoyl-Ala amidohydrolase (EC 3.5.1.28, 3.4.19.10), encoded by NZ_CP004387_1_1057874_1058434.
- H2O + Globoside → N-Acetyl-D-chondrosamine + Trihexosylceramide in the cytosol. Trihexosylceramide N-acetylhexosaminohydrolase (EC 3.2.1.52, 3.2.1.29, 3.2.1.30), encoded by NZ_CP004387_1_2254405_2253464.
- H2O + GM2 → N-Acetyl-D-chondrosamine + GM3 in the cytosol. N-Acetyl-D-galactosaminyl-(N-acetylneuraminyl)-D-galactosyl-D- glucosylceramide N-acetylhexosaminohydrolase (EC 3.2.1.52, 3.2.1.29, 3.2.1.30), encoded by NZ_CP004387_1_2254405_2253464.
- H2O + two disacharide linked murein units, pentapeptide crosslinked tetrapeptide (A2pm->D-ala) (middle of chain) ⇌ Ala-Ala + two disacharide linked murein units, tripeptide crosslinked tetrapeptide (A2pm->D-ala) (middle of chain) in the cytosol. murein L,D-carboxypeptidase (murein5px4p) (periplasm) (EC 3.4.17.13), no gene assigned.
- H2O + two linked disacharide pentapeptide murein units (uncrosslinked, middle of chain) ⇌ Ala-Ala + two linked disacharide pentapeptide and tripeptide murein units (uncrosslinked, middle of chain) in the cytosol. murein L,D-carboxypeptidase (murein5p5p) (periplasm) (EC 3.4.17.13), no gene assigned.
- H2O + two linked disacharide tetrapeptide murein units (uncrosslinked, middle of chain) ⇌ D-Alanine + two linked disacharide tetrapeptide and tripeptide murein units (uncrosslinked, middle of chain) in the cytosol. murein L,D-carboxypeptidase (murein4p4p) (periplasm) (EC 3.4.17.13), no gene assigned.
- H2O + two linked disacharide tetrapeptide and tripeptide murein units (uncrosslinked, middle of chain) ⇌ D-Alanine + two linked disacharide tripeptide murein units (uncrosslinked, middle of chain) in the cytosol. murein L,D-carboxypeptidase (murein4p3p) (periplasm) (EC 3.4.17.13), no gene assigned.
- H2O + two disacharide linked murein units, pentapeptide corsslinked tripeptide (A2pm->A2pm) (middle of chain) → Ala-Ala + two disacharide linked murein units, tripeptide crosslinked tripeptide (A2pm->A2pm) (middle of chain) in the cytosol. murein L,D-carboxypeptidase (murein5px3p) (periplasm) (EC 3.4.17.13), no gene assigned.
- H2O + Chitobiose → 2 N-Acetyl-beta-D-glucosamine in the cytosol. chitobiose N-acetylglucosaminohydrolase (EC 3.2.1.52, 3.2.1.29, 3.2.1.30), encoded by NZ_CP004387_1_2254405_2253464.
- H2O + GA2 → LacCer + N-Acetyl-beta-D-galactosamine in the cytosol. beta-D-Galactosyl-1,4-beta-D-glucosylceramide N-acetylhexosaminohydrolase (EC 3.2.1.52, 3.2.1.29, 3.2.1.30), encoded by NZ_CP004387_1_2254405_2253464.
- H2O + Globoside → Trihexosylceramide + N-Acetyl-beta-D-galactosamine in the cytosol. Trihexosylceramide N-acetylhexosaminohydrolase (EC 3.2.1.52, 3.2.1.29, 3.2.1.30), encoded by NZ_CP004387_1_2254405_2253464.
- H2O + GM2 → GM3 + N-Acetyl-beta-D-galactosamine in the cytosol. N-Acetyl-D-galactosaminyl-(N-acetylneuraminyl)-D-galactosyl-D- glucosylceramide N-acetylhexosaminohydrolase (EC 3.2.1.52, 3.2.1.29, 3.2.1.30), encoded by NZ_CP004387_1_2254405_2253464.

Genes: NZ_CP004387_1_2254405_2253464, NZ_CP004387_1_1057874_1058434